A KEGG organism pathway
Organism: Staphylococcus aureus subsp. aureus SA957 (CA-MRSA) (Prokaryotes > Bacteria > Bacilli > Staphylococcus)
The steps and any description are KEGG's general ones. This genome's genes are matched to them by orthology.

## Reactions
* Sulfite => Hydrogen sulfide. Hydrogen sulfide + 3 NADP+ + 3 H2O <=> Sulfite + 3 NADPH + 3 H+ (R00858, EC 1.8.1.2). Catalysed by sulfite reductase (NADPH) flavoprotein alpha-component: cysJ (SA957_2459).
* Hydrogen sulfide => L-Cysteine. O-Acetyl-L-serine + Hydrogen sulfide <=> L-Cysteine + Acetate (R00897, EC 2.5.1.47). Catalysed by cysteine synthase: SA957_0467.

## Other genes on the map
* saeQ (SA957_0662): thiosulfate dehydrogenase (quinone) large subunit [K16937; EC 1.8.5.2]

The pathway described above: Sulfur cycle - Staphylococcus aureus subsp. aureus SA957 (CA-MRSA)
KEGG pathway sauu01320
Class: Pathway map

## Modules complete in this genome
* Cysteine biosynthesis, serine => cysteine (M00021)
